SRR22360836_bin.2 (ParkinsonLab/Chicken_microbiome): ethanol degradation I
Organism: an organism or community that the file does not name
19 reactions and 5 genes.

1. Ethanol:NAD+ oxidoreductase, EC 1.1.1.1
   NAD + Ethanol <-> H+ + NADH + Acetaldehyde  (cytosol)
   Genes: k141_114030_6146_8116 or k141_33621_3448_6027

2. acetaldehyde:NAD+ oxidoreductase (CoA-acetylating), EC 1.2.1.10
   NAD + CoA + Acetaldehyde <-> H+ + NADH + Acetyl-CoA  (cytosol)
   Genes: k141_33621_3472_6033

3. Glycerol:NAD+ oxidoreductase, EC 1.1.1.1
   NAD + Glycerol <-> H+ + NADH + D-Glyceraldehyde  (cytosol)
   Genes: k141_114030_6146_8116 or k141_33621_3448_6027

4. butanal:NAD+ oxidoreductase (CoA-acylating), EC 1.2.1.57
   NAD + CoA + Butanal <-> H+ + NADH + Butyryl-CoA  (cytosol)
   Genes: k141_114030_6161_8119 or k141_33621_3442_6021

5. Retinol:NAD+ oxidoreductase, EC 1.1.1.1
   NAD + Retinol <-> H+ + NADH + Retinal  (cytosol)
   Genes: k141_114030_6146_8116 or k141_33621_3448_6027

6. Propane-1,3-diol:NAD+ 1-oxidoreductase, EC 1.1.1.1
   H+ + NADH + Propanal <-> NAD + Optal  (cytosol)
   Genes: k141_114030_6146_8116 or k141_33621_3448_6027

7. Phenylethylalcohol:NAD+ oxidoreductase, EC 1.1.1.1
   NAD + 2-phenylethanol <-> H+ + NADH + alpha-Tolualdehyde  (cytosol)
   Genes: k141_114030_6146_8116 or k141_33621_3448_6027

8. 4-Hydroxyphenylethanol:NAD+ oxidoreductase, EC 1.1.1.1
   NAD + Tyrosol <-> H+ + NADH + 4-Hydroxyphenylacetaldehyde  (cytosol)
   Genes: k141_114030_6146_8116 or k141_33621_3448_6027

9. rxn03282, EC 1.1.1.1
   NAD + 5beta-Cholestane-3alpha,7alpha,26-triol <-> H+ + NADH + 3alpha,7alpha-Dihydroxy-5beta-cholestan-26-al  (cytosol)
   Genes: k141_114030_6146_8116 or k141_33621_3448_6027

10. 3,4-Dihydroxyphenylethyleneglycol:NAD+ oxidoreductase, EC 1.1.1.1
   NAD + 3,4-Dihydroxyphenylethyleneglycol <-> H+ + NADH + 3,4-Dihydroxymandelaldehyde  (cytosol)
   Genes: k141_114030_6146_8116 or k141_33621_3448_6027

11. 3-Methylbutanol:NAD(P) oxidoreductase, EC 1.1.1.1
   NAD + Isoamyl alcohol <-> H+ + NADH + 3-Methylbutanal  (cytosol)
   Genes: k141_114030_6146_8116 or k141_33621_3448_6027

12. 1-hydroxymethylnaphthalene:NAD+ oxidoreductase, EC 1.1.1.1
   NAD + 1-Naphthalenemethanol <-> H+ + NADH + 1-Naphthaldehyde  (cytosol)
   Genes: k141_114030_6146_8116 or k141_33621_3448_6027

13. (2-naphthyl)methanol:NAD+ oxidoreductase, EC 1.1.1.1
   NAD + (2-Naphthyl)methanol <-> H+ + NADH + 2-Naphthaldehyde  (cytosol)
   Genes: k141_114030_6146_8116 or k141_33621_3448_6027

14. Trichloroethanol:NAD+ oxidoreductase, EC 1.1.1.1
   H+ + NADH + Chloral hydrate -> H2O + NAD + Trichloroethanol  (cytosol)
   Genes: k141_114030_6146_8116 or k141_33621_3448_6027

15. alcophosphamide:NAD+ oxidoreductase, EC 1.1.1.1
   H+ + NADH + Aldophosphamide <-> NAD + Alcophosphamide  (cytosol)
   Genes: k141_114030_6146_8116 or k141_33621_3448_6027

16. 2-phenyl-1,3-propanediol monocarbamate:NAD+ oxidoreductase, EC 1.1.1.1
   NAD + 2-Phenyl-1,3-propanediol monocarbamate <-> H+ + NADH + 3-Carbamoyl-2-phenylpropionaldehyde  (cytosol)
   Genes: k141_114030_6146_8116 or k141_33621_3448_6027

17. 4-hydroxy-5-phenyltetrahydro-1,3-oxazin-2-one:NAD+ oxidoreductase, EC 1.1.1.1
   NAD + 4-Hydroxy-5-phenyltetrahydro-1,3-oxazin-2-one <-> H+ + NADH + 5-Phenyl-1,3-oxazinane-2,4-dione  (cytosol)
   Genes: k141_114030_6146_8116 or k141_33621_3448_6027

18. trans-3-Chloro-2-propene-1-ol:NAD+ oxidoreductase, EC 1.1.1.1
   NAD + trans-3-Chloro-2-propene-1-ol <-> H+ + NADH + 3-Chloroallyl aldehyde  (cytosol)
   Genes: k141_114030_6146_8116 or k141_33621_3448_6027

19. cis-3-Chloro-2-propene-1-ol:NAD+ oxidoreductase, EC 1.1.1.1
   NAD + cis-3-Chloro-2-propene-1-ol <-> H+ + NADH + cis-3-Chloroallyl aldehyde  (cytosol)
   Genes: k141_114030_6146_8116 or k141_33621_3448_6027